Pathway: Aminoacyl-tRNA biosynthesis - Wolbachia endosymbiont of Delia radicum
KEGG pathway wej00970
Organism: Wolbachia endosymbiont of Delia radicum (Prokaryotes > Bacteria > Alphaproteobacteria > Wolbachia)
Genes are placed on KEGG's reference pathway by orthology. The organism may not use every step.
Class: Genetic Information Processing > Translation

Reactions:
L-Tyrosine => L-Tyrosyl-tRNA(Tyr). ATP + L-Tyrosine + tRNA(Tyr) <=> AMP + Diphosphate + L-Tyrosyl-tRNA(Tyr) (R02918, EC 6.1.1.1). Catalysed by tyrosyl-tRNA synthetase: tyrS (L2227_05110).
L-Alanine => L-Alanyl-tRNA. ATP + L-Alanine + tRNA(Ala) <=> AMP + Diphosphate + L-Alanyl-tRNA (R03038, EC 6.1.1.7). Catalysed by alanyl-tRNA synthetase: alaS (L2227_00535).
L-Arginine => L-Arginyl-tRNA(Arg). ATP + L-Arginine + tRNA(Arg) <=> AMP + Diphosphate + L-Arginyl-tRNA(Arg) (R03646, EC 6.1.1.19). Catalysed by arginyl-tRNA synthetase: argS (L2227_00805).
L-Asparaginyl-tRNA(Asn) => L-Aspartyl-tRNA(Asn). L-Asparaginyl-tRNA(Asn) + L-Glutamate + Orthophosphate + ADP <=> L-Aspartyl-tRNA(Asn) + L-Glutamine + ATP + H2O (R04212, EC 6.3.5.6). Catalysed by aspartyl-tRNA(Asn)/glutamyl-tRNA(Gln) amidotransferase subunit A: gatA (L2227_00390); aspartyl-tRNA(Asn)/glutamyl-tRNA(Gln) amidotransferase subunit B: gatB (L2227_03495); aspartyl-tRNA(Asn)/glutamyl-tRNA(Gln) amidotransferase subunit C: gatC (L2227_04630).
L-Cysteine => L-Cysteinyl-tRNA(Cys). ATP + L-Cysteine + tRNA(Cys) <=> AMP + Diphosphate + L-Cysteinyl-tRNA(Cys) (R03650, EC 6.1.1.16). Catalysed by cysteinyl-tRNA synthetase: cysS (L2227_03505).
Glutaminyl-tRNA => L-Glutamyl-tRNA(Gln). Glutaminyl-tRNA + L-Glutamate + Orthophosphate + ADP <=> L-Glutamyl-tRNA(Gln) + L-Glutamine + ATP + H2O (R03905, EC 6.3.5.7). Catalysed by aspartyl-tRNA(Asn)/glutamyl-tRNA(Gln) amidotransferase subunit A: gatA; aspartyl-tRNA(Asn)/glutamyl-tRNA(Gln) amidotransferase subunit B: gatB; aspartyl-tRNA(Asn)/glutamyl-tRNA(Gln) amidotransferase subunit C: gatC.
Glycine => Glycyl-tRNA(Gly). ATP + Glycine + tRNA(Gly) <=> AMP + Diphosphate + Glycyl-tRNA(Gly) (R03654, EC 6.1.1.14). Catalysed by glycyl-tRNA synthetase alpha chain: L2227_03540; glycyl-tRNA synthetase beta chain: glyS (L2227_03535).
L-Histidine => L-Histidyl-tRNA(His). ATP + L-Histidine + tRNA(His) <=> AMP + Diphosphate + L-Histidyl-tRNA(His) (R03655, EC 6.1.1.21). Catalysed by histidyl-tRNA synthetase: hisS (L2227_02370).
L-Isoleucine => L-Isoleucyl-tRNA(Ile). ATP + L-Isoleucine + tRNA(Ile) <=> AMP + Diphosphate + L-Isoleucyl-tRNA(Ile) (R03656, EC 6.1.1.5). Catalysed by isoleucyl-tRNA synthetase: L2227_00900.
L-Leucine => L-Leucyl-tRNA. ATP + L-Leucine + tRNA(Leu) <=> AMP + Diphosphate + L-Leucyl-tRNA (R03657, EC 6.1.1.4). Catalysed by leucyl-tRNA synthetase: leuS (L2227_04715).
L-Lysine => L-Lysyl-tRNA. ATP + L-Lysine + tRNA(Lys) <=> AMP + Diphosphate + L-Lysyl-tRNA (R03658, EC 6.1.1.6). Catalysed by lysyl-tRNA synthetase, class I: L2227_00555.
L-Methionine => L-Methionyl-tRNA. ATP + L-Methionine + tRNA(Met) <=> AMP + Diphosphate + L-Methionyl-tRNA (R03659, EC 6.1.1.10). Catalysed by methionyl-tRNA synthetase: metG (L2227_02195).
L-Methionyl-tRNA + 10-Formyltetrahydrofolate <=> Tetrahydrofolate + N-Formylmethionyl-tRNA (R03940, EC 2.1.2.9). Catalysed by methionyl-tRNA formyltransferase: fmt (L2227_00515).
L-Phenylalanine => L-Phenylalanyl-tRNA(Phe). ATP + L-Phenylalanine + tRNA(Phe) <=> AMP + Diphosphate + L-Phenylalanyl-tRNA(Phe) (R03660, EC 6.1.1.20). Catalysed by phenylalanyl-tRNA synthetase alpha chain: pheS (L2227_03420); phenylalanyl-tRNA synthetase beta chain: pheT (L2227_00910).
L-Proline => L-Prolyl-tRNA(Pro). ATP + L-Proline + tRNA(Pro) <=> AMP + Diphosphate + L-Prolyl-tRNA(Pro) (R03661, EC 6.1.1.15). Catalysed by prolyl-tRNA synthetase: L2227_04140.
L-Serine => L-Seryl-tRNA(Ser). ATP + L-Serine + tRNA(Ser) <=> AMP + Diphosphate + L-Seryl-tRNA(Ser) (R03662, EC 6.1.1.11). Catalysed by seryl-tRNA synthetase: serS (L2227_06820).
L-Threonine => L-Threonyl-tRNA(Thr). ATP + L-Threonine + tRNA(Thr) <=> AMP + Diphosphate + L-Threonyl-tRNA(Thr) (R03663, EC 6.1.1.3). Catalysed by threonyl-tRNA synthetase: thrS (L2227_05630).
L-Tryptophan => L-Tryptophanyl-tRNA(Trp). ATP + L-Tryptophan + tRNA(Trp) <=> AMP + Diphosphate + L-Tryptophanyl-tRNA(Trp) (R03664, EC 6.1.1.2). Catalysed by tryptophanyl-tRNA synthetase: trpS (L2227_07335).
L-Valine => L-Valyl-tRNA(Val). ATP + L-Valine + tRNA(Val) <=> AMP + Diphosphate + L-Valyl-tRNA(Val) (R03665, EC 6.1.1.9). Catalysed by valyl-tRNA synthetase: L2227_01090.
L-Aspartate => L-Aspartyl-tRNA(Asp). tRNA(Asp) + L-Aspartate + ATP <=> L-Aspartyl-tRNA(Asp) + Diphosphate + AMP (R05577, EC 6.1.1.12). Catalysed by aspartyl-tRNA synthetase: aspS (L2227_00845).
L-Glutamate => L-Glutamyl-tRNA(Glu). tRNA(Glu) + L-Glutamate + ATP <=> L-Glutamyl-tRNA(Glu) + Diphosphate + AMP (R05578, EC 6.1.1.17). Catalysed by glutamyl-tRNA synthetase: gltX (L2227_00960), gltX (L2227_07435).
L-Serine => L-Seryl-tRNA(Sec). ATP + L-Serine + tRNA(Sec) <=> AMP + Diphosphate + L-Seryl-tRNA(Sec) (R08218, EC 6.1.1.11). Catalysed by seryl-tRNA synthetase: serS.

Other genes on the map:
L2227_05650: tRNA-Ala [K14218]
L2227_07455: tRNA-Arg [K14219]
L2227_03025: tRNA-Asp [K14221]
L2227_04060: tRNA-Gln [K14223]
L2227_05215: tRNA-Gly [K14225]
L2227_03440: tRNA-Ile [K14227]
L2227_06255: tRNA-Met [K14230]
L2227_02975: tRNA-Phe [K14231]
L2227_04860: tRNA-Thr [K14234]
